Pyrimidine metabolism - Bacillus sp. KICET-3
KEGG pathway bakc00240
Organism: Bacillus sp. KICET-3 (Prokaryotes > Bacteria > Bacilli > Bacillus)
Projected from a reference pathway through KEGG orthologs, so not all of it need apply to this organism.
Only part of this genome's gene assignments is listed here.
Class: Metabolism > Nucleotide metabolism

## Reactions
- L-Glutamine => Carbamoyl phosphate. 2 ATP + L-Glutamine + HCO3- + H2O <=> 2 ADP + Orthophosphate + L-Glutamate + Carbamoyl phosphate (R00575, EC 6.3.5.5). Catalysed by carbamoyl-phosphate synthase large subunit: carB (R5H20_08890).
- Orotate + 5-Phospho-alpha-D-ribose 1-diphosphate <=> Orotidine 5'-phosphate. Orotidine 5'-phosphate + Diphosphate <=> Orotate + 5-Phospho-alpha-D-ribose 1-diphosphate (R01870, EC 2.4.2.10). Catalysed by orotate phosphoribosyltransferase: pyrE (R5H20_08910).
- dTMP => dTDP. ATP + dTMP <=> ADP + dTDP (R02094, EC 2.7.4.9). Catalysed by dTMP kinase: tmk (R5H20_00230).
- UMP <=> UDP. ATP + UMP <=> ADP + UDP (R00158, EC 2.7.4.22). Catalysed by uridylate kinase: pyrH (R5H20_09390).
- Uracil => UMP. UMP + Diphosphate <=> Uracil + 5-Phospho-alpha-D-ribose 1-diphosphate (R00966, EC 2.4.2.9). Catalysed by uracil phosphoribosyltransferase: upp (R5H20_21340); pyrimidine operon attenuation protein / uracil phosphoribosyltransferase: pyrR (R5H20_08865).
- Uridine => UMP. ATP + Uridine <=> ADP + UMP (R00964, EC 2.7.1.48). Catalysed by uridine kinase: udk (R5H20_16285).
- Uridine => UMP. UTP + Uridine <=> UDP + UMP (R00967). Catalysed by uridine kinase: udk.
- Uridine => UMP. GTP + Uridine <=> GDP + UMP (R00968, EC 2.7.1.48). Catalysed by uridine kinase: udk.
- Uridine => UMP. ITP + Uridine <=> IDP + UMP (R00970). Catalysed by uridine kinase: udk.
- Uridine => UMP. dGTP + Uridine <=> dGDP + UMP (R01880). Catalysed by uridine kinase: udk.
- Uridine => UMP. dTTP + Uridine <=> dTDP + UMP (R02097). Catalysed by uridine kinase: udk.
- Uridine => UMP. dCTP + Uridine <=> dCDP + UMP (R02327). Catalysed by uridine kinase: udk.
- Uridine => UMP. dUTP + Uridine <=> dUDP + UMP (R02332). Catalysed by uridine kinase: udk.
- dUMP => dUDP. ATP + dUMP <=> ADP + dUDP (R02098, EC 2.7.4.9). Catalysed by dTMP kinase: tmk.
- Cytidine => CMP. ATP + Cytidine <=> ADP + CMP (R00513, EC 2.7.1.48). Catalysed by uridine kinase: udk.
- Cytidine => CMP. UTP + Cytidine <=> UDP + CMP (R00516). Catalysed by uridine kinase: udk.
- Deoxycytidine => dCMP. ATP + Deoxycytidine <=> ADP + dCMP (R01666, EC 2.7.1.74). Catalysed by deoxyadenosine/deoxycytidine kinase: dck (R5H20_00130).
- Cytidine => CMP. GTP + Cytidine <=> GDP + CMP (R00517, EC 2.7.1.48). Catalysed by uridine kinase: udk.
- Cytidine => CMP. dATP + Cytidine <=> dADP + CMP (R01548). Catalysed by uridine kinase: udk.
- Cytidine => CMP. dGTP + Cytidine <=> dGDP + CMP (R02091). Catalysed by uridine kinase: udk.
- Cytidine => CMP. dCTP + Cytidine <=> dCDP + CMP (R02371). Catalysed by uridine kinase: udk.
- Cytidine => CMP. dUTP + Cytidine <=> dUDP + CMP (R02372). Catalysed by uridine kinase: udk.
